Results_151015_negative_control_0.25_iMM904_NADcorrected_1127_FTHFLm_YPD (tlawrence3/Tasmanian-Devil): Glycerophospholipid metabolism
Organism: Saccharomyces cerevisiae S288C
4 reactions and 4 genes.
The model file names no subsystems; reactions are grouped by the subsystem or pathway that their identifiers have in BiGG, VMH, KEGG or MetaCyc, so a group may be only a fragment of its pathway.

1. Glycerol 3 phosphate dehydrogenase  NAD, EC 1.1.1.8, 1.1.1.94
   Dihydroxyacetone_phosphate + H + Nicotinamide adenine dinucleotide reduced -> Glycerol 3 phosphate + NAD+  (cytosol)
   Genes: GPD1 [YDL022W]

2. Glycerophosphodiester phosphodiesterase (Glycerophosphocholine), EC 3.1.4.2, 3.1.4.46
   sn Glycero 3 phosphocholine + H2O -> Choline + Glycerol 3 phosphate + H  (cytosol)
   Genes: GDE1 [YPL110C]

3. Choline kinase, EC 2.7.1.32
   ATP + Choline -> ADP + Choline_phosphate + H  (cytosol)
   Genes: CKI1 [YLR133W]

4. Choline phosphate cytididyltransferase, EC 2.7.7.15
   Choline_phosphate + CTP + H -> CDPcholine + Diphosphate  (cytosol)
   Genes: PCT1 [YGR202C]